L-phenylalanine biosynthesis I in Roseicyclus elongatus
Subsystem of Roseibacterium-elongatum (paromita98/RECONSTRUCTION-OF-GENOME-SCALE-METABOLIC-MODEL), a genome-scale metabolic model of Roseicyclus elongatus. It holds 6 reactions and 3 genes.

- 2-Oxoglutarate + L-Tryptophan ⇌ L-Glutamate + Indolepyruvate in the cytosol. L-Tryptophan:2-oxoglutarate aminotransferase (EC 2.6.1.1, 2.6.1.57, 2.6.1.27), encoded by NZ_CP004372_1_1245888_1247066.
- 2-Oxoglutarate + L-Phenylalanine ⇌ L-Glutamate + Phenylpyruvate in the cytosol. L-Phenylalanine:2-oxoglutarate aminotransferase (EC 2.6.1.1, 2.6.1.57, 2.6.1.27), encoded by NZ_CP004372_1_1245888_1247066.
- 2-Oxoglutarate + 5-Hydroxy-L-tryptophan ⇌ L-Glutamate + 5-Hydroxyindolepyruvate in the cytosol. 5-Hydroxy-L-tryptophan:2-oxoglutarate aminotransferase (EC 2.6.1.1, 2.6.1.57, 2.6.1.27), encoded by NZ_CP004372_1_1245888_1247066.
- H+ + Pretyrosine → H2O + CO2 + L-Phenylalanine in the cytosol. L-arogenate hydro-lyase (decarboxylating; L-phenylalanine-forming) (EC 4.2.1.51), encoded by NZ_CP004372_1_630009_630830.
- Chorismate → Prephenate in the cytosol. Chorismate pyruvatemutase (EC 5.4.99.5), encoded by NZ_CP004372_1_2609453_2610751.
- H+ + Prephenate → H2O + CO2 + Phenylpyruvate in the cytosol. prephenate hydro-lyase (decarboxylating; phenylpyruvate-forming) (EC 4.2.1.51), encoded by NZ_CP004372_1_630009_630830.